De Novo Triacylglycerol Biosynthesis TG(20:0/i-20:0/a-21:0) (SMP0034317, PW035219)

Organism: Homo sapiens
Category: Metabolic

Description:
A triglyceride (TG, triacylglycerol, TAG, or triacylglyceride) is an ester derived from glycerol and three fatty acids. Triglycerides are the main constituents of body fat in humans and other animals, as well as vegetable fat. They are also present in the blood to enable the bidirectional transference of adipose fat and blood glucose from the liver, and are a major component of human skin oils. (Wikipedia) De novo biosynthesis of triglycerides is also known as the phosphatidic acid pathway, and it is mainly associated with the liver and adipose tissue. All membrane-localized enzymes are coloured dark green in the image. First, dihydroxyacetone phosphate (or glycerone phosphate) from glycolysis is used by the cytosolic enzyme glycerol-3-phosphate dehydrogenase [NAD(+)] to synthesize sn-glycerol 3-phosphate. Second, the mitochondrial outer membrane enzyme glycerol-3-phosphate acyltransferase esterifies an acyl-group to the sn-1 position of sn-glycerol 3-phosphate to form 1-acyl-sn-glycerol 3-phosphate (lysophosphatidic acid or LPA). The next three steps are localized to the endoplasmic reticulum membrane. The enzyme 1-acyl-sn-glycerol-3-phosphate acyltransferase converts LPA into phosphatidic acid (1,2-diacyl-sn-glycerol 3-phosphate) by esterifying an acyl-group to the sn-2 position of the glycerol backbone. Next, magnesium-dependent phosphatidate phosphatase catalyzes the conversion of phosphatidic acid into diacylglycerol. Last, the enzyme diacylglycerol O-acyltransferase synthesizes triacylglycerol from diacylglycerol and a fatty acyl-CoA.

Steps:
1. NADH + Dihydroxyacetone phosphate + Hydrogen Ion => NAD + Glycerol 3-phosphate; catalysed by Glycerol-3-phosphate dehydrogenase [NAD(+)], cytoplasmic (GPD1)
2. Eicosanoyl-CoA + Glycerol 3-phosphate => Coenzyme A + LPA(20:0/0:0); catalysed by Glycerol-3-phosphate acyltransferase 1, mitochondrial (GPAM)
3. LPA(20:0/0:0) + Isoeicosanoyl-CoA => Coenzyme A + PA(20:0/i-20:0); catalysed by 1-acyl-sn-glycerol-3-phosphate acyltransferase alpha (AGPAT1)
4. Water + PA(20:0/i-20:0) => DG(20:0/i-20:0/0:0) + Phosphate; catalysed by Phosphatidate phosphatase LPIN1 (LPIN1)
5. Anteisoheneicosanoyl-CoA + DG(20:0/i-20:0/0:0) => Coenzyme A + TG(20:0/i-20:0/a-21:0); catalysed by Diacylglycerol O-acyltransferase 1 (DGAT1)

Linked pathways:
Glycolysis via Dihydroxyacetone phosphate

Proteins:
Glycerol-3-phosphate acyltransferase 1, mitochondrial (GPAM, Q9HCL2); Glycerol-3-phosphate dehydrogenase [NAD(+)], cytoplasmic (GPD1, P21695); 1-acyl-sn-glycerol-3-phosphate acyltransferase alpha (AGPAT1, Q99943); Diacylglycerol O-acyltransferase 1 (DGAT1, O75907); Phosphatidate phosphatase LPIN1 (LPIN1, Q14693)

Metabolites:
Anteisoheneicosanoyl-CoA; Coenzyme A; DG(20:0/i-20:0/0:0); Dihydroxyacetone phosphate; Eicosanoyl-CoA; Glycerol 3-phosphate; Hydrogen Ion; Isoeicosanoyl-CoA; LPA(20:0/0:0); NAD; NADH; PA(20:0/i-20:0); Phosphate; TG(20:0/i-20:0/a-21:0); Water

References:
PMID 18238778, PMID 21873652, PMID 16214399, PMID 8944226, PMID 24549054, PMID 7772607, PMID 14702039, PMID 17974005